The Consensus Genome-Scale Metabolic Model of Yeast (vttresearch/Comp2GPR): Sphingoglycolipid metabolism (part 1 of 2)
Organism: Saccharomyces cerevisiae S288C
170 reactions and 6 genes.

1. IPC synthase (PI (1-16:0, 2-16:1) ceramide-1 (C24)) (r_3428), EC 2.-.-.-
   ceramide-1 (C24) [Golgi] + 1-phosphatidyl-1D-myo-inositol (1-16:0, 2-16:1) [Golgi membrane] → inositol-P-ceramide A (C24) [Golgi] + diglyceride (1-16:0, 2-16:1) [Golgi membrane]
   Genes: AUR1 and KEI1
   Evidence: PMID 18296751, 9092515

2. MIPC synthase (r_0747), EC 2.-.-.-, 2.4.-.-
   GDP-alpha-D-mannose + inositol-P-ceramide A (C24) → GDP + H+ + mannosylinositol phosphorylceramide A (C24)  (Golgi)
   Genes: (CSG2 and SUR1) or (CSG2 and CSH1)
   Evidence: PMID 12954640, 18296751
   Note: model.S(604,597) curated (PR #222)

3. inositolphosphotransferase (PI (1-16:0, 2-16:1) MIPC-A (C24)) (r_3348), EC 2.-.-.-
   mannosylinositol phosphorylceramide A (C24) [Golgi] + 1-phosphatidyl-1D-myo-inositol (1-16:0, 2-16:1) [Golgi membrane] → inositol phosphomannosylinositol phosphoceramide A (C24) [Golgi] + diglyceride (1-16:0, 2-16:1) [Golgi membrane]
   Genes: IPT1
   Evidence: PMID 18296751, 9368028

4. inositolphosphotransferase (PI (1-16:1, 2-16:1) MIPC-A (C24)) (r_3349), EC 2.-.-.-
   mannosylinositol phosphorylceramide A (C24) [Golgi] + 1-phosphatidyl-1D-myo-inositol (1-16:1, 2-16:1) [Golgi membrane] → inositol phosphomannosylinositol phosphoceramide A (C24) [Golgi] + diglyceride (1-16:1, 2-16:1) [Golgi membrane]
   Genes: IPT1
   Evidence: PMID 18296751, 9368028

5. inositolphosphotransferase (PI (1-18:0, 2-16:1) MIPC-A (C24)) (r_3350), EC 2.-.-.-
   mannosylinositol phosphorylceramide A (C24) [Golgi] + 1-phosphatidyl-1D-myo-inositol (1-18:0, 2-16:1) [Golgi membrane] → inositol phosphomannosylinositol phosphoceramide A (C24) [Golgi] + diglyceride (1-18:0, 2-16:1) [Golgi membrane]
   Genes: IPT1
   Evidence: PMID 18296751, 9368028

6. inositolphosphotransferase (PI (1-18:1, 2-16:1) MIPC-A (C24)) (r_3351), EC 2.-.-.-
   mannosylinositol phosphorylceramide A (C24) [Golgi] + 1-phosphatidyl-1D-myo-inositol (1-18:1, 2-16:1) [Golgi membrane] → inositol phosphomannosylinositol phosphoceramide A (C24) [Golgi] + diglyceride (1-18:1, 2-16:1) [Golgi membrane]
   Genes: IPT1
   Evidence: PMID 18296751, 9368028

7. inositolphosphotransferase (PI (1-16:0, 2-18:1) MIPC-A (C24)) (r_3352), EC 2.-.-.-
   mannosylinositol phosphorylceramide A (C24) [Golgi] + 1-phosphatidyl-1D-myo-inositol (1-16:0, 2-18:1) [Golgi membrane] → inositol phosphomannosylinositol phosphoceramide A (C24) [Golgi] + diglyceride (1-16:0, 2-18:1) [Golgi membrane]
   Genes: IPT1
   Evidence: PMID 18296751, 9368028

8. inositolphosphotransferase (PI (1-16:1, 2-18:1) MIPC-A (C24)) (r_3353), EC 2.-.-.-
   mannosylinositol phosphorylceramide A (C24) [Golgi] + 1-phosphatidyl-1D-myo-inositol (1-16:1, 2-18:1) [Golgi membrane] → inositol phosphomannosylinositol phosphoceramide A (C24) [Golgi] + diglyceride (1-16:1, 2-18:1) [Golgi membrane]
   Genes: IPT1
   Evidence: PMID 18296751, 9368028

9. inositolphosphotransferase (PI (1-18:0, 2-18:1) MIPC-A (C24)) (r_3354), EC 2.-.-.-
   mannosylinositol phosphorylceramide A (C24) [Golgi] + 1-phosphatidyl-1D-myo-inositol (1-18:0, 2-18:1) [Golgi membrane] → inositol phosphomannosylinositol phosphoceramide A (C24) [Golgi] + diglyceride (1-18:0, 2-18:1) [Golgi membrane]
   Genes: IPT1
   Evidence: PMID 18296751, 9368028

10. inositolphosphotransferase (PI (1-18:1, 2-18:1) MIPC-A (C24)) (r_3355), EC 2.-.-.-
   mannosylinositol phosphorylceramide A (C24) [Golgi] + 1-phosphatidyl-1D-myo-inositol (1-18:1, 2-18:1) [Golgi membrane] → inositol phosphomannosylinositol phosphoceramide A (C24) [Golgi] + diglyceride (1-18:1, 2-18:1) [Golgi membrane]
   Genes: IPT1
   Evidence: PMID 18296751, 9368028

11. IPC synthase (PI (1-16:1, 2-16:1) ceramide-1 (C24)) (r_3429), EC 2.-.-.-
   ceramide-1 (C24) [Golgi] + 1-phosphatidyl-1D-myo-inositol (1-16:1, 2-16:1) [Golgi membrane] → inositol-P-ceramide A (C24) [Golgi] + diglyceride (1-16:1, 2-16:1) [Golgi membrane]
   Genes: AUR1 and KEI1
   Evidence: PMID 18296751, 9092515

12. IPC synthase (PI (1-18:0, 2-16:1) ceramide-1 (C24)) (r_3430), EC 2.-.-.-
   ceramide-1 (C24) [Golgi] + 1-phosphatidyl-1D-myo-inositol (1-18:0, 2-16:1) [Golgi membrane] → inositol-P-ceramide A (C24) [Golgi] + diglyceride (1-18:0, 2-16:1) [Golgi membrane]
   Genes: AUR1 and KEI1
   Evidence: PMID 18296751, 9092515

13. IPC synthase (PI (1-18:1, 2-16:1) ceramide-1 (C24)) (r_3431), EC 2.-.-.-
   ceramide-1 (C24) [Golgi] + 1-phosphatidyl-1D-myo-inositol (1-18:1, 2-16:1) [Golgi membrane] → inositol-P-ceramide A (C24) [Golgi] + diglyceride (1-18:1, 2-16:1) [Golgi membrane]
   Genes: AUR1 and KEI1
   Evidence: PMID 18296751, 9092515

14. IPC synthase (PI (1-16:0, 2-18:1) ceramide-1 (C24)) (r_3432), EC 2.-.-.-
   ceramide-1 (C24) [Golgi] + 1-phosphatidyl-1D-myo-inositol (1-16:0, 2-18:1) [Golgi membrane] → inositol-P-ceramide A (C24) [Golgi] + diglyceride (1-16:0, 2-18:1) [Golgi membrane]
   Genes: AUR1 and KEI1
   Evidence: PMID 18296751, 9092515

15. IPC synthase (PI (1-16:1, 2-18:1) ceramide-1 (C24)) (r_3433), EC 2.-.-.-
   ceramide-1 (C24) [Golgi] + 1-phosphatidyl-1D-myo-inositol (1-16:1, 2-18:1) [Golgi membrane] → inositol-P-ceramide A (C24) [Golgi] + diglyceride (1-16:1, 2-18:1) [Golgi membrane]
   Genes: AUR1 and KEI1
   Evidence: PMID 18296751, 9092515

16. IPC synthase (PI (1-18:0, 2-18:1) ceramide-1 (C24)) (r_3434), EC 2.-.-.-
   ceramide-1 (C24) [Golgi] + 1-phosphatidyl-1D-myo-inositol (1-18:0, 2-18:1) [Golgi membrane] → inositol-P-ceramide A (C24) [Golgi] + diglyceride (1-18:0, 2-18:1) [Golgi membrane]
   Genes: AUR1 and KEI1
   Evidence: PMID 18296751, 9092515

17. IPC synthase (PI (1-18:1, 2-18:1) ceramide-1 (C24)) (r_3435), EC 2.-.-.-
   ceramide-1 (C24) [Golgi] + 1-phosphatidyl-1D-myo-inositol (1-18:1, 2-18:1) [Golgi membrane] → inositol-P-ceramide A (C24) [Golgi] + diglyceride (1-18:1, 2-18:1) [Golgi membrane]
   Genes: AUR1 and KEI1
   Evidence: PMID 18296751, 9092515

18. IPC synthase (PI (1-16:0, 2-16:1) ceramide-1 (C26)) (r_3436), EC 2.-.-.-
   ceramide-1 (C26) [Golgi] + 1-phosphatidyl-1D-myo-inositol (1-16:0, 2-16:1) [Golgi membrane] → inositol-P-ceramide A (C26) [Golgi] + diglyceride (1-16:0, 2-16:1) [Golgi membrane]
   Genes: AUR1 and KEI1
   Evidence: PMID 18296751, 9092515

19. MIPC synthase (r_0748), EC 2.-.-.-, 2.4.-.-
   GDP-alpha-D-mannose + inositol-P-ceramide A (C26) → GDP + H+ + mannosylinositol phosphorylceramide A (C26)  (Golgi)
   Genes: (CSG2 and SUR1) or (CSG2 and CSH1)
   Evidence: PMID 12954640, 18296751
   Note: model.S(604,598) curated (PR #222)

20. inositolphosphotransferase (PI (1-16:0, 2-16:1) MIPC-A (C26)) (r_3356), EC 2.-.-.-
   mannosylinositol phosphorylceramide A (C26) [Golgi] + 1-phosphatidyl-1D-myo-inositol (1-16:0, 2-16:1) [Golgi membrane] → inositol phosphomannosylinositol phosphoceramide A (C26) [Golgi] + diglyceride (1-16:0, 2-16:1) [Golgi membrane]
   Genes: IPT1
   Evidence: PMID 18296751, 9368028

21. inositolphosphotransferase (PI (1-16:1, 2-16:1) MIPC-A (C26)) (r_3357), EC 2.-.-.-
   mannosylinositol phosphorylceramide A (C26) [Golgi] + 1-phosphatidyl-1D-myo-inositol (1-16:1, 2-16:1) [Golgi membrane] → inositol phosphomannosylinositol phosphoceramide A (C26) [Golgi] + diglyceride (1-16:1, 2-16:1) [Golgi membrane]
   Genes: IPT1
   Evidence: PMID 18296751, 9368028

22. inositolphosphotransferase (PI (1-18:0, 2-16:1) MIPC-A (C26)) (r_3358), EC 2.-.-.-
   mannosylinositol phosphorylceramide A (C26) [Golgi] + 1-phosphatidyl-1D-myo-inositol (1-18:0, 2-16:1) [Golgi membrane] → inositol phosphomannosylinositol phosphoceramide A (C26) [Golgi] + diglyceride (1-18:0, 2-16:1) [Golgi membrane]
   Genes: IPT1
   Evidence: PMID 18296751, 9368028

23. inositolphosphotransferase (PI (1-18:1, 2-16:1) MIPC-A (C26)) (r_3359), EC 2.-.-.-
   mannosylinositol phosphorylceramide A (C26) [Golgi] + 1-phosphatidyl-1D-myo-inositol (1-18:1, 2-16:1) [Golgi membrane] → inositol phosphomannosylinositol phosphoceramide A (C26) [Golgi] + diglyceride (1-18:1, 2-16:1) [Golgi membrane]
   Genes: IPT1
   Evidence: PMID 18296751, 9368028

24. inositolphosphotransferase (PI (1-16:0, 2-18:1) MIPC-A (C26)) (r_3360), EC 2.-.-.-
   mannosylinositol phosphorylceramide A (C26) [Golgi] + 1-phosphatidyl-1D-myo-inositol (1-16:0, 2-18:1) [Golgi membrane] → inositol phosphomannosylinositol phosphoceramide A (C26) [Golgi] + diglyceride (1-16:0, 2-18:1) [Golgi membrane]
   Genes: IPT1
   Evidence: PMID 18296751, 9368028

25. inositolphosphotransferase (PI (1-16:1, 2-18:1) MIPC-A (C26)) (r_3361), EC 2.-.-.-
   mannosylinositol phosphorylceramide A (C26) [Golgi] + 1-phosphatidyl-1D-myo-inositol (1-16:1, 2-18:1) [Golgi membrane] → inositol phosphomannosylinositol phosphoceramide A (C26) [Golgi] + diglyceride (1-16:1, 2-18:1) [Golgi membrane]
   Genes: IPT1
   Evidence: PMID 18296751, 9368028

26. inositolphosphotransferase (PI (1-18:0, 2-18:1) MIPC-A (C26)) (r_3362), EC 2.-.-.-
   mannosylinositol phosphorylceramide A (C26) [Golgi] + 1-phosphatidyl-1D-myo-inositol (1-18:0, 2-18:1) [Golgi membrane] → inositol phosphomannosylinositol phosphoceramide A (C26) [Golgi] + diglyceride (1-18:0, 2-18:1) [Golgi membrane]
   Genes: IPT1
   Evidence: PMID 18296751, 9368028

27. inositolphosphotransferase (PI (1-18:1, 2-18:1) MIPC-A (C26)) (r_3363), EC 2.-.-.-
   mannosylinositol phosphorylceramide A (C26) [Golgi] + 1-phosphatidyl-1D-myo-inositol (1-18:1, 2-18:1) [Golgi membrane] → inositol phosphomannosylinositol phosphoceramide A (C26) [Golgi] + diglyceride (1-18:1, 2-18:1) [Golgi membrane]
   Genes: IPT1
   Evidence: PMID 18296751, 9368028

28. IPC synthase (PI (1-16:1, 2-16:1) ceramide-1 (C26)) (r_3437), EC 2.-.-.-
   ceramide-1 (C26) [Golgi] + 1-phosphatidyl-1D-myo-inositol (1-16:1, 2-16:1) [Golgi membrane] → inositol-P-ceramide A (C26) [Golgi] + diglyceride (1-16:1, 2-16:1) [Golgi membrane]
   Genes: AUR1 and KEI1
   Evidence: PMID 18296751, 9092515

29. IPC synthase (PI (1-18:0, 2-16:1) ceramide-1 (C26)) (r_3438), EC 2.-.-.-
   ceramide-1 (C26) [Golgi] + 1-phosphatidyl-1D-myo-inositol (1-18:0, 2-16:1) [Golgi membrane] → inositol-P-ceramide A (C26) [Golgi] + diglyceride (1-18:0, 2-16:1) [Golgi membrane]
   Genes: AUR1 and KEI1
   Evidence: PMID 18296751, 9092515

30. IPC synthase (PI (1-18:1, 2-16:1) ceramide-1 (C26)) (r_3439), EC 2.-.-.-
   ceramide-1 (C26) [Golgi] + 1-phosphatidyl-1D-myo-inositol (1-18:1, 2-16:1) [Golgi membrane] → inositol-P-ceramide A (C26) [Golgi] + diglyceride (1-18:1, 2-16:1) [Golgi membrane]
   Genes: AUR1 and KEI1
   Evidence: PMID 18296751, 9092515

31. IPC synthase (PI (1-16:0, 2-18:1) ceramide-1 (C26)) (r_3440), EC 2.-.-.-
   ceramide-1 (C26) [Golgi] + 1-phosphatidyl-1D-myo-inositol (1-16:0, 2-18:1) [Golgi membrane] → inositol-P-ceramide A (C26) [Golgi] + diglyceride (1-16:0, 2-18:1) [Golgi membrane]
   Genes: AUR1 and KEI1
   Evidence: PMID 18296751, 9092515

32. IPC synthase (PI (1-16:1, 2-18:1) ceramide-1 (C26)) (r_3441), EC 2.-.-.-
   ceramide-1 (C26) [Golgi] + 1-phosphatidyl-1D-myo-inositol (1-16:1, 2-18:1) [Golgi membrane] → inositol-P-ceramide A (C26) [Golgi] + diglyceride (1-16:1, 2-18:1) [Golgi membrane]
   Genes: AUR1 and KEI1
   Evidence: PMID 18296751, 9092515

33. IPC synthase (PI (1-18:0, 2-18:1) ceramide-1 (C26)) (r_3442), EC 2.-.-.-
   ceramide-1 (C26) [Golgi] + 1-phosphatidyl-1D-myo-inositol (1-18:0, 2-18:1) [Golgi membrane] → inositol-P-ceramide A (C26) [Golgi] + diglyceride (1-18:0, 2-18:1) [Golgi membrane]
   Genes: AUR1 and KEI1
   Evidence: PMID 18296751, 9092515

34. IPC synthase (PI (1-18:1, 2-18:1) ceramide-1 (C26)) (r_3443), EC 2.-.-.-
   ceramide-1 (C26) [Golgi] + 1-phosphatidyl-1D-myo-inositol (1-18:1, 2-18:1) [Golgi membrane] → inositol-P-ceramide A (C26) [Golgi] + diglyceride (1-18:1, 2-18:1) [Golgi membrane]
   Genes: AUR1 and KEI1
   Evidence: PMID 18296751, 9092515

35. IPC synthase (PI (1-16:0, 2-16:1) ceramide-2' (C24)) (r_3444), EC 2.-.-.-
   ceramide-2' (C24) [Golgi] + 1-phosphatidyl-1D-myo-inositol (1-16:0, 2-16:1) [Golgi membrane] → inositol-P-ceramide B' (C24) [Golgi] + diglyceride (1-16:0, 2-16:1) [Golgi membrane]
   Genes: AUR1 and KEI1
   Evidence: PMID 18296751, 9092515

36. MIPC synthase (r_0749), EC 2.-.-.-, 2.4.-.-
   GDP-alpha-D-mannose + inositol-P-ceramide B' (C24) → GDP + H+ + mannosylinositol phosphorylceramide B' (C24)  (Golgi)
   Genes: (CSG2 and SUR1) or (CSG2 and CSH1)
   Evidence: PMID 12954640, 18296751
   Note: model.S(604,599) curated (PR #222)

37. inositolphosphotransferase (PI (1-16:0, 2-16:1) MIPC-B' (C24)) (r_3364), EC 2.-.-.-
   mannosylinositol phosphorylceramide B' (C24) [Golgi] + 1-phosphatidyl-1D-myo-inositol (1-16:0, 2-16:1) [Golgi membrane] → inositol phosphomannosylinositol phosphoceramide B' (C24) [Golgi] + diglyceride (1-16:0, 2-16:1) [Golgi membrane]
   Genes: IPT1
   Evidence: PMID 18296751, 9368028

38. inositolphosphotransferase (PI (1-16:1, 2-16:1) MIPC-B' (C24)) (r_3365), EC 2.-.-.-
   mannosylinositol phosphorylceramide B' (C24) [Golgi] + 1-phosphatidyl-1D-myo-inositol (1-16:1, 2-16:1) [Golgi membrane] → inositol phosphomannosylinositol phosphoceramide B' (C24) [Golgi] + diglyceride (1-16:1, 2-16:1) [Golgi membrane]
   Genes: IPT1
   Evidence: PMID 18296751, 9368028

39. inositolphosphotransferase (PI (1-18:0, 2-16:1) MIPC-B' (C24)) (r_3366), EC 2.-.-.-
   mannosylinositol phosphorylceramide B' (C24) [Golgi] + 1-phosphatidyl-1D-myo-inositol (1-18:0, 2-16:1) [Golgi membrane] → inositol phosphomannosylinositol phosphoceramide B' (C24) [Golgi] + diglyceride (1-18:0, 2-16:1) [Golgi membrane]
   Genes: IPT1
   Evidence: PMID 18296751, 9368028

40. inositolphosphotransferase (PI (1-18:1, 2-16:1) MIPC-B' (C24)) (r_3367), EC 2.-.-.-
   mannosylinositol phosphorylceramide B' (C24) [Golgi] + 1-phosphatidyl-1D-myo-inositol (1-18:1, 2-16:1) [Golgi membrane] → inositol phosphomannosylinositol phosphoceramide B' (C24) [Golgi] + diglyceride (1-18:1, 2-16:1) [Golgi membrane]
   Genes: IPT1
   Evidence: PMID 18296751, 9368028

41. inositolphosphotransferase (PI (1-16:0, 2-18:1) MIPC-B' (C24)) (r_3368), EC 2.-.-.-
   mannosylinositol phosphorylceramide B' (C24) [Golgi] + 1-phosphatidyl-1D-myo-inositol (1-16:0, 2-18:1) [Golgi membrane] → inositol phosphomannosylinositol phosphoceramide B' (C24) [Golgi] + diglyceride (1-16:0, 2-18:1) [Golgi membrane]
   Genes: IPT1
   Evidence: PMID 18296751, 9368028

42. inositolphosphotransferase (PI (1-16:1, 2-18:1) MIPC-B' (C24)) (r_3369), EC 2.-.-.-
   mannosylinositol phosphorylceramide B' (C24) [Golgi] + 1-phosphatidyl-1D-myo-inositol (1-16:1, 2-18:1) [Golgi membrane] → inositol phosphomannosylinositol phosphoceramide B' (C24) [Golgi] + diglyceride (1-16:1, 2-18:1) [Golgi membrane]
   Genes: IPT1
   Evidence: PMID 18296751, 9368028

43. inositolphosphotransferase (PI (1-18:0, 2-18:1) MIPC-B' (C24)) (r_3370), EC 2.-.-.-
   mannosylinositol phosphorylceramide B' (C24) [Golgi] + 1-phosphatidyl-1D-myo-inositol (1-18:0, 2-18:1) [Golgi membrane] → inositol phosphomannosylinositol phosphoceramide B' (C24) [Golgi] + diglyceride (1-18:0, 2-18:1) [Golgi membrane]
   Genes: IPT1
   Evidence: PMID 18296751, 9368028

44. inositolphosphotransferase (PI (1-18:1, 2-18:1) MIPC-B' (C24)) (r_3371), EC 2.-.-.-
   mannosylinositol phosphorylceramide B' (C24) [Golgi] + 1-phosphatidyl-1D-myo-inositol (1-18:1, 2-18:1) [Golgi membrane] → inositol phosphomannosylinositol phosphoceramide B' (C24) [Golgi] + diglyceride (1-18:1, 2-18:1) [Golgi membrane]
   Genes: IPT1
   Evidence: PMID 18296751, 9368028

45. IPC synthase (PI (1-16:1, 2-16:1) ceramide-2' (C24)) (r_3445), EC 2.-.-.-
   ceramide-2' (C24) [Golgi] + 1-phosphatidyl-1D-myo-inositol (1-16:1, 2-16:1) [Golgi membrane] → inositol-P-ceramide B' (C24) [Golgi] + diglyceride (1-16:1, 2-16:1) [Golgi membrane]
   Genes: AUR1 and KEI1
   Evidence: PMID 18296751, 9092515

46. IPC synthase (PI (1-18:0, 2-16:1) ceramide-2' (C24)) (r_3446), EC 2.-.-.-
   ceramide-2' (C24) [Golgi] + 1-phosphatidyl-1D-myo-inositol (1-18:0, 2-16:1) [Golgi membrane] → inositol-P-ceramide B' (C24) [Golgi] + diglyceride (1-18:0, 2-16:1) [Golgi membrane]
   Genes: AUR1 and KEI1
   Evidence: PMID 18296751, 9092515

47. IPC synthase (PI (1-18:1, 2-16:1) ceramide-2' (C24)) (r_3447), EC 2.-.-.-
   ceramide-2' (C24) [Golgi] + 1-phosphatidyl-1D-myo-inositol (1-18:1, 2-16:1) [Golgi membrane] → inositol-P-ceramide B' (C24) [Golgi] + diglyceride (1-18:1, 2-16:1) [Golgi membrane]
   Genes: AUR1 and KEI1
   Evidence: PMID 18296751, 9092515

48. IPC synthase (PI (1-16:0, 2-18:1) ceramide-2' (C24)) (r_3448), EC 2.-.-.-
   ceramide-2' (C24) [Golgi] + 1-phosphatidyl-1D-myo-inositol (1-16:0, 2-18:1) [Golgi membrane] → inositol-P-ceramide B' (C24) [Golgi] + diglyceride (1-16:0, 2-18:1) [Golgi membrane]
   Genes: AUR1 and KEI1
   Evidence: PMID 18296751, 9092515

49. IPC synthase (PI (1-16:1, 2-18:1) ceramide-2' (C24)) (r_3449), EC 2.-.-.-
   ceramide-2' (C24) [Golgi] + 1-phosphatidyl-1D-myo-inositol (1-16:1, 2-18:1) [Golgi membrane] → inositol-P-ceramide B' (C24) [Golgi] + diglyceride (1-16:1, 2-18:1) [Golgi membrane]
   Genes: AUR1 and KEI1
   Evidence: PMID 18296751, 9092515

50. IPC synthase (PI (1-18:0, 2-18:1) ceramide-2' (C24)) (r_3450), EC 2.-.-.-
   ceramide-2' (C24) [Golgi] + 1-phosphatidyl-1D-myo-inositol (1-18:0, 2-18:1) [Golgi membrane] → inositol-P-ceramide B' (C24) [Golgi] + diglyceride (1-18:0, 2-18:1) [Golgi membrane]
   Genes: AUR1 and KEI1
   Evidence: PMID 18296751, 9092515

51. IPC synthase (PI (1-18:1, 2-18:1) ceramide-2' (C24)) (r_3451), EC 2.-.-.-
   ceramide-2' (C24) [Golgi] + 1-phosphatidyl-1D-myo-inositol (1-18:1, 2-18:1) [Golgi membrane] → inositol-P-ceramide B' (C24) [Golgi] + diglyceride (1-18:1, 2-18:1) [Golgi membrane]
   Genes: AUR1 and KEI1
   Evidence: PMID 18296751, 9092515

52. IPC synthase (PI (1-16:0, 2-16:1) ceramide-2' (C26)) (r_3452), EC 2.-.-.-
   ceramide-2' (C26) [Golgi] + 1-phosphatidyl-1D-myo-inositol (1-16:0, 2-16:1) [Golgi membrane] → inositol-P-ceramide B' (C26) [Golgi] + diglyceride (1-16:0, 2-16:1) [Golgi membrane]
   Genes: AUR1 and KEI1
   Evidence: PMID 18296751, 9092515

53. MIPC synthase (r_0750), EC 2.-.-.-, 2.4.-.-
   GDP-alpha-D-mannose + inositol-P-ceramide B' (C26) → GDP + H+ + mannosylinositol phosphorylceramide B' (C26)  (Golgi)
   Genes: (CSG2 and SUR1) or (CSG2 and CSH1)
   Evidence: PMID 12954640, 18296751
   Note: model.S(604,600) curated (PR #222)

54. inositolphosphotransferase (PI (1-16:0, 2-16:1) MIPC-B' (C26)) (r_3372), EC 2.-.-.-
   mannosylinositol phosphorylceramide B' (C26) [Golgi] + 1-phosphatidyl-1D-myo-inositol (1-16:0, 2-16:1) [Golgi membrane] → inositol phosphomannosylinositol phosphoceramide B' (C26) [Golgi] + diglyceride (1-16:0, 2-16:1) [Golgi membrane]
   Genes: IPT1
   Evidence: PMID 18296751, 9368028

55. inositolphosphotransferase (PI (1-16:1, 2-16:1) MIPC-B' (C26)) (r_3373), EC 2.-.-.-
   mannosylinositol phosphorylceramide B' (C26) [Golgi] + 1-phosphatidyl-1D-myo-inositol (1-16:1, 2-16:1) [Golgi membrane] → inositol phosphomannosylinositol phosphoceramide B' (C26) [Golgi] + diglyceride (1-16:1, 2-16:1) [Golgi membrane]
   Genes: IPT1
   Evidence: PMID 18296751, 9368028

56. inositolphosphotransferase (PI (1-18:0, 2-16:1) MIPC-B' (C26)) (r_3374), EC 2.-.-.-
   mannosylinositol phosphorylceramide B' (C26) [Golgi] + 1-phosphatidyl-1D-myo-inositol (1-18:0, 2-16:1) [Golgi membrane] → inositol phosphomannosylinositol phosphoceramide B' (C26) [Golgi] + diglyceride (1-18:0, 2-16:1) [Golgi membrane]
   Genes: IPT1
   Evidence: PMID 18296751, 9368028

57. inositolphosphotransferase (PI (1-18:1, 2-16:1) MIPC-B' (C26)) (r_3375), EC 2.-.-.-
   mannosylinositol phosphorylceramide B' (C26) [Golgi] + 1-phosphatidyl-1D-myo-inositol (1-18:1, 2-16:1) [Golgi membrane] → inositol phosphomannosylinositol phosphoceramide B' (C26) [Golgi] + diglyceride (1-18:1, 2-16:1) [Golgi membrane]
   Genes: IPT1
   Evidence: PMID 18296751, 9368028

58. inositolphosphotransferase (PI (1-16:0, 2-18:1) MIPC-B' (C26)) (r_3376), EC 2.-.-.-
   mannosylinositol phosphorylceramide B' (C26) [Golgi] + 1-phosphatidyl-1D-myo-inositol (1-16:0, 2-18:1) [Golgi membrane] → inositol phosphomannosylinositol phosphoceramide B' (C26) [Golgi] + diglyceride (1-16:0, 2-18:1) [Golgi membrane]
   Genes: IPT1
   Evidence: PMID 18296751, 9368028

59. inositolphosphotransferase (PI (1-16:1, 2-18:1) MIPC-B' (C26)) (r_3377), EC 2.-.-.-
   mannosylinositol phosphorylceramide B' (C26) [Golgi] + 1-phosphatidyl-1D-myo-inositol (1-16:1, 2-18:1) [Golgi membrane] → inositol phosphomannosylinositol phosphoceramide B' (C26) [Golgi] + diglyceride (1-16:1, 2-18:1) [Golgi membrane]
   Genes: IPT1
   Evidence: PMID 18296751, 9368028

60. inositolphosphotransferase (PI (1-18:0, 2-18:1) MIPC-B' (C26)) (r_3378), EC 2.-.-.-
   mannosylinositol phosphorylceramide B' (C26) [Golgi] + 1-phosphatidyl-1D-myo-inositol (1-18:0, 2-18:1) [Golgi membrane] → inositol phosphomannosylinositol phosphoceramide B' (C26) [Golgi] + diglyceride (1-18:0, 2-18:1) [Golgi membrane]
   Genes: IPT1
   Evidence: PMID 18296751, 9368028

61. inositolphosphotransferase (PI (1-18:1, 2-18:1) MIPC-B' (C26)) (r_3379), EC 2.-.-.-
   mannosylinositol phosphorylceramide B' (C26) [Golgi] + 1-phosphatidyl-1D-myo-inositol (1-18:1, 2-18:1) [Golgi membrane] → inositol phosphomannosylinositol phosphoceramide B' (C26) [Golgi] + diglyceride (1-18:1, 2-18:1) [Golgi membrane]
   Genes: IPT1
   Evidence: PMID 18296751, 9368028

62. IPC synthase (PI (1-16:1, 2-16:1) ceramide-2' (C26)) (r_3453), EC 2.-.-.-
   ceramide-2' (C26) [Golgi] + 1-phosphatidyl-1D-myo-inositol (1-16:1, 2-16:1) [Golgi membrane] → inositol-P-ceramide B' (C26) [Golgi] + diglyceride (1-16:1, 2-16:1) [Golgi membrane]
   Genes: AUR1 and KEI1
   Evidence: PMID 18296751, 9092515

63. IPC synthase (PI (1-18:0, 2-16:1) ceramide-2' (C26)) (r_3454), EC 2.-.-.-
   ceramide-2' (C26) [Golgi] + 1-phosphatidyl-1D-myo-inositol (1-18:0, 2-16:1) [Golgi membrane] → inositol-P-ceramide B' (C26) [Golgi] + diglyceride (1-18:0, 2-16:1) [Golgi membrane]
   Genes: AUR1 and KEI1
   Evidence: PMID 18296751, 9092515

64. IPC synthase (PI (1-18:1, 2-16:1) ceramide-2' (C26)) (r_3455), EC 2.-.-.-
   ceramide-2' (C26) [Golgi] + 1-phosphatidyl-1D-myo-inositol (1-18:1, 2-16:1) [Golgi membrane] → inositol-P-ceramide B' (C26) [Golgi] + diglyceride (1-18:1, 2-16:1) [Golgi membrane]
   Genes: AUR1 and KEI1
   Evidence: PMID 18296751, 9092515

65. IPC synthase (PI (1-16:0, 2-18:1) ceramide-2' (C26)) (r_3456), EC 2.-.-.-
   ceramide-2' (C26) [Golgi] + 1-phosphatidyl-1D-myo-inositol (1-16:0, 2-18:1) [Golgi membrane] → inositol-P-ceramide B' (C26) [Golgi] + diglyceride (1-16:0, 2-18:1) [Golgi membrane]
   Genes: AUR1 and KEI1
   Evidence: PMID 18296751, 9092515

66. IPC synthase (PI (1-16:1, 2-18:1) ceramide-2' (C26)) (r_3457), EC 2.-.-.-
   ceramide-2' (C26) [Golgi] + 1-phosphatidyl-1D-myo-inositol (1-16:1, 2-18:1) [Golgi membrane] → inositol-P-ceramide B' (C26) [Golgi] + diglyceride (1-16:1, 2-18:1) [Golgi membrane]
   Genes: AUR1 and KEI1
   Evidence: PMID 18296751, 9092515

67. IPC synthase (PI (1-18:0, 2-18:1) ceramide-2' (C26)) (r_3458), EC 2.-.-.-
   ceramide-2' (C26) [Golgi] + 1-phosphatidyl-1D-myo-inositol (1-18:0, 2-18:1) [Golgi membrane] → inositol-P-ceramide B' (C26) [Golgi] + diglyceride (1-18:0, 2-18:1) [Golgi membrane]
   Genes: AUR1 and KEI1
   Evidence: PMID 18296751, 9092515

68. IPC synthase (PI (1-18:1, 2-18:1) ceramide-2' (C26)) (r_3459), EC 2.-.-.-
   ceramide-2' (C26) [Golgi] + 1-phosphatidyl-1D-myo-inositol (1-18:1, 2-18:1) [Golgi membrane] → inositol-P-ceramide B' (C26) [Golgi] + diglyceride (1-18:1, 2-18:1) [Golgi membrane]
   Genes: AUR1 and KEI1
   Evidence: PMID 18296751, 9092515

69. IPC synthase (PI (1-16:0, 2-16:1) ceramide-2 (C24)) (r_3460), EC 2.-.-.-
   ceramide-2 (C24) [Golgi] + 1-phosphatidyl-1D-myo-inositol (1-16:0, 2-16:1) [Golgi membrane] → inositol-P-ceramide B (C24) [Golgi] + diglyceride (1-16:0, 2-16:1) [Golgi membrane]
   Genes: AUR1 and KEI1
   Evidence: PMID 18296751, 9092515

70. MIPC synthase (r_0751), EC 2.-.-.-, 2.4.-.-
   GDP-alpha-D-mannose + inositol-P-ceramide B (C24) → GDP + H+ + mannosylinositol phosphorylceramide B (C24)  (Golgi)
   Genes: (CSG2 and SUR1) or (CSG2 and CSH1)
   Evidence: PMID 12954640, 18296751
   Note: model.S(604,601) curated (PR #222)

71. inositolphosphotransferase (PI (1-16:0, 2-16:1) MIPC-B (C24)) (r_3380), EC 2.-.-.-
   mannosylinositol phosphorylceramide B (C24) [Golgi] + 1-phosphatidyl-1D-myo-inositol (1-16:0, 2-16:1) [Golgi membrane] → inositol phosphomannosylinositol phosphoceramide B (C24) [Golgi] + diglyceride (1-16:0, 2-16:1) [Golgi membrane]
   Genes: IPT1
   Evidence: PMID 18296751, 9368028

72. inositolphosphotransferase (PI (1-16:1, 2-16:1) MIPC-B (C24)) (r_3381), EC 2.-.-.-
   mannosylinositol phosphorylceramide B (C24) [Golgi] + 1-phosphatidyl-1D-myo-inositol (1-16:1, 2-16:1) [Golgi membrane] → inositol phosphomannosylinositol phosphoceramide B (C24) [Golgi] + diglyceride (1-16:1, 2-16:1) [Golgi membrane]
   Genes: IPT1
   Evidence: PMID 18296751, 9368028

73. inositolphosphotransferase (PI (1-18:0, 2-16:1) MIPC-B (C24)) (r_3382), EC 2.-.-.-
   mannosylinositol phosphorylceramide B (C24) [Golgi] + 1-phosphatidyl-1D-myo-inositol (1-18:0, 2-16:1) [Golgi membrane] → inositol phosphomannosylinositol phosphoceramide B (C24) [Golgi] + diglyceride (1-18:0, 2-16:1) [Golgi membrane]
   Genes: IPT1
   Evidence: PMID 18296751, 9368028

74. inositolphosphotransferase (PI (1-18:1, 2-16:1) MIPC-B (C24)) (r_3383), EC 2.-.-.-
   mannosylinositol phosphorylceramide B (C24) [Golgi] + 1-phosphatidyl-1D-myo-inositol (1-18:1, 2-16:1) [Golgi membrane] → inositol phosphomannosylinositol phosphoceramide B (C24) [Golgi] + diglyceride (1-18:1, 2-16:1) [Golgi membrane]
   Genes: IPT1
   Evidence: PMID 18296751, 9368028

75. inositolphosphotransferase (PI (1-16:0, 2-18:1) MIPC-B (C24)) (r_3384), EC 2.-.-.-
   mannosylinositol phosphorylceramide B (C24) [Golgi] + 1-phosphatidyl-1D-myo-inositol (1-16:0, 2-18:1) [Golgi membrane] → inositol phosphomannosylinositol phosphoceramide B (C24) [Golgi] + diglyceride (1-16:0, 2-18:1) [Golgi membrane]
   Genes: IPT1
   Evidence: PMID 18296751, 9368028

76. inositolphosphotransferase (PI (1-16:1, 2-18:1) MIPC-B (C24)) (r_3385), EC 2.-.-.-
   mannosylinositol phosphorylceramide B (C24) [Golgi] + 1-phosphatidyl-1D-myo-inositol (1-16:1, 2-18:1) [Golgi membrane] → inositol phosphomannosylinositol phosphoceramide B (C24) [Golgi] + diglyceride (1-16:1, 2-18:1) [Golgi membrane]
   Genes: IPT1
   Evidence: PMID 18296751, 9368028

77. inositolphosphotransferase (PI (1-18:0, 2-18:1) MIPC-B (C24)) (r_3386), EC 2.-.-.-
   mannosylinositol phosphorylceramide B (C24) [Golgi] + 1-phosphatidyl-1D-myo-inositol (1-18:0, 2-18:1) [Golgi membrane] → inositol phosphomannosylinositol phosphoceramide B (C24) [Golgi] + diglyceride (1-18:0, 2-18:1) [Golgi membrane]
   Genes: IPT1
   Evidence: PMID 18296751, 9368028

78. inositolphosphotransferase (PI (1-18:1, 2-18:1) MIPC-B (C24)) (r_3387), EC 2.-.-.-
   mannosylinositol phosphorylceramide B (C24) [Golgi] + 1-phosphatidyl-1D-myo-inositol (1-18:1, 2-18:1) [Golgi membrane] → inositol phosphomannosylinositol phosphoceramide B (C24) [Golgi] + diglyceride (1-18:1, 2-18:1) [Golgi membrane]
   Genes: IPT1
   Evidence: PMID 18296751, 9368028

79. IPC synthase (PI (1-16:1, 2-16:1) ceramide-2 (C24)) (r_3461), EC 2.-.-.-
   ceramide-2 (C24) [Golgi] + 1-phosphatidyl-1D-myo-inositol (1-16:1, 2-16:1) [Golgi membrane] → inositol-P-ceramide B (C24) [Golgi] + diglyceride (1-16:1, 2-16:1) [Golgi membrane]
   Genes: AUR1 and KEI1
   Evidence: PMID 18296751, 9092515

80. IPC synthase (PI (1-18:0, 2-16:1) ceramide-2 (C24)) (r_3462), EC 2.-.-.-
   ceramide-2 (C24) [Golgi] + 1-phosphatidyl-1D-myo-inositol (1-18:0, 2-16:1) [Golgi membrane] → inositol-P-ceramide B (C24) [Golgi] + diglyceride (1-18:0, 2-16:1) [Golgi membrane]
   Genes: AUR1 and KEI1
   Evidence: PMID 18296751, 9092515

81. IPC synthase (PI (1-18:1, 2-16:1) ceramide-2 (C24)) (r_3463), EC 2.-.-.-
   ceramide-2 (C24) [Golgi] + 1-phosphatidyl-1D-myo-inositol (1-18:1, 2-16:1) [Golgi membrane] → inositol-P-ceramide B (C24) [Golgi] + diglyceride (1-18:1, 2-16:1) [Golgi membrane]
   Genes: AUR1 and KEI1
   Evidence: PMID 18296751, 9092515

82. IPC synthase (PI (1-16:0, 2-18:1) ceramide-2 (C24)) (r_3464), EC 2.-.-.-
   ceramide-2 (C24) [Golgi] + 1-phosphatidyl-1D-myo-inositol (1-16:0, 2-18:1) [Golgi membrane] → inositol-P-ceramide B (C24) [Golgi] + diglyceride (1-16:0, 2-18:1) [Golgi membrane]
   Genes: AUR1 and KEI1
   Evidence: PMID 18296751, 9092515

83. IPC synthase (PI (1-16:1, 2-18:1) ceramide-2 (C24)) (r_3465), EC 2.-.-.-
   ceramide-2 (C24) [Golgi] + 1-phosphatidyl-1D-myo-inositol (1-16:1, 2-18:1) [Golgi membrane] → inositol-P-ceramide B (C24) [Golgi] + diglyceride (1-16:1, 2-18:1) [Golgi membrane]
   Genes: AUR1 and KEI1
   Evidence: PMID 18296751, 9092515

84. IPC synthase (PI (1-18:0, 2-18:1) ceramide-2 (C24)) (r_3466), EC 2.-.-.-
   ceramide-2 (C24) [Golgi] + 1-phosphatidyl-1D-myo-inositol (1-18:0, 2-18:1) [Golgi membrane] → inositol-P-ceramide B (C24) [Golgi] + diglyceride (1-18:0, 2-18:1) [Golgi membrane]
   Genes: AUR1 and KEI1
   Evidence: PMID 18296751, 9092515

85. IPC synthase (PI (1-18:1, 2-18:1) ceramide-2 (C24)) (r_3467), EC 2.-.-.-
   ceramide-2 (C24) [Golgi] + 1-phosphatidyl-1D-myo-inositol (1-18:1, 2-18:1) [Golgi membrane] → inositol-P-ceramide B (C24) [Golgi] + diglyceride (1-18:1, 2-18:1) [Golgi membrane]
   Genes: AUR1 and KEI1
   Evidence: PMID 18296751, 9092515